Path2Models BMID000000141144: Nicotinate and nicotinamide metabolism
Organism: Pseudomonas fluorescens (strain Pf0-1)
21 reactions and 34 genes.
The model assigns no subsystems; reactions are grouped by the KEGG pathway of their KEGG reaction, so a group may be only a fragment of its pathway. Arrows are two-way because the pipeline did not curate directions.

1. L-aspartate:oxygen oxidoreductase (MNXR55085_i), EC 1.4.3.16
   H(+) + hydrogen peroxide + Iminoaspartate ⇌ dioxygen + L-aspartate(1-)  (intracellular)
   Genes: Pfl01_1360 or MetaCyc_GJBD_1382_MONOMER
   KEGG R00481

2. L-aspartate:NADP+ oxidoreductase (deaminating) (MNXR60407_i), EC 1.4.1.21
   H(+) + H(+) + Iminoaspartate + NADPH ⇌ L-aspartate(1-) + NADP(+)  (intracellular)
   Genes: Pfl01_1360
   KEGG R07407

3. L-aspartate:NAD+ oxidoreductase (deaminating) (MNXR55081_i), EC 1.4.1.21
   H(+) + H(+) + NADH(2-) + Iminoaspartate ⇌ L-aspartate(1-) + NAD(+)  (intracellular)
   Genes: Pfl01_1360
   KEGG R07410

4. deamido-NAD+:ammonia ligase (AMP-forming) (MNXR3769_i), EC 6.3.1.5, 6.3.5.1
   H(+) + diphosphate(3-) + AMP + NAD(+) ⇌ NH4(+) + ATP + deamido-NAD(2-)  (intracellular)
   Genes: Pfl01_0547 or MetaCyc_GJBD_557_MONOMER
   KEGG R00189

5. Deamino-NAD+ nucleotidohydrolase (MNXR1659_i), EC 3.6.1.22, 3.6.1.9
   H2O + deamido-NAD(2-) ⇌ 2 H(+) + AMP + nicotinate beta-D-ribonucleotide  (intracellular)
   Genes: Pfl01_2881
   KEGG R03004

6. Nicotinate-nucleotide:pyrophosphate phosphoribosyltransferase (carboxylating) (MNXR55770_i), EC 2.4.2.19
   2 H(+) + 5-phosphoribosyl diphosphate + quinolinate(2-) ⇌ diphosphate(3-) + CO(2) + nicotinate beta-D-ribonucleotide  (intracellular)
   Genes: Pfl01_0785 or MetaCyc_GJBD_803_MONOMER
   KEGG R03348

7. Nicotinate D-ribonucleotide phosphohydrolase (MNXR3870_i), EC 3.1.3.5
   nicotinate beta-D-ribonucleotide + H2O ⇌ beta-D-ribosylnicotinate + phosphate  (intracellular)
   Genes: Pfl01_1129 or Pfl01_4005
   KEGG R03346

8. ATP:nicotinamide-nucleotide adenylyltransferase (MNXR3836_i), EC 2.7.7.1, 2.7.7.18
   H(+) + nicotinate beta-D-ribonucleotide + ATP ⇌ diphosphate(3-) + deamido-NAD(2-)  (intracellular)
   Genes: Pfl01_4973 or MetaCyc_GJBD_5052_MONOMER
   KEGG R03005

9. Deamido-NAD+:L-glutamine amido-ligase (AMP-forming) (MNXR33034_i), EC 6.3.1.5, 6.3.5.1
   H2O + ATP + deamido-NAD(2-) + L-glutamine zwitterion ⇌ H(+) + diphosphate(3-) + AMP + NAD(+) + L-glutamate  (intracellular)
   Genes: Pfl01_0547 or MetaCyc_GJBD_557_MONOMER
   KEGG R00257

10. NAD+ phosphohydrolase (MNXR3745_i), EC 3.6.1.22, 3.6.1.9, 6.5.1.2
   H2O + NAD(+) ⇌ 2 H(+) + AMP + beta-nicotinamide D-ribonucleotide  (intracellular)
   Genes: Pfl01_2881 or MetaCyc_GJBD_2927_MONOMER
   KEGG R00103

11. ATP:nicotinamide-nucleotide adenylyltransferase (MNXR3827_i), EC 2.7.7.1, 2.7.7.18
   H(+) + ATP + beta-nicotinamide D-ribonucleotide ⇌ diphosphate(3-) + NAD(+)  (intracellular)
   Genes: Pfl01_4973
   KEGG R00137

12. ATP:NAD+ 2'-phosphotransferase (MNXR3759_i), EC 2.7.1.23
   H(+) + NADP(+) + ADP ⇌ ATP + NAD(+)  (intracellular)
   Genes: Pfl01_2195 or Pfl01_0112 or Pfl01_0113 or Pfl01_0114 or Pfl01_3862 or MetaCyc_GJBD_2234_MONOMER
   KEGG R00104

13. NADPH:NAD+ oxidoreductase (MNXR3771_i), EC 1.6.1.1, 1.6.1.2
   NADPH + NAD(+) ⇌ NADH(2-) + NADP(+)  (intracellular)
   Genes: Pfl01_3862 or Pfl01_0112 or Pfl01_0113 or Pfl01_0114 or Pfl01_2195 or MetaCyc_GJBD_112_MONOMER or MetaCyc_GJBD_114_MONOMER or MetaCyc_GJBD_3911_MONOMER
   KEGG R00112

14. NADP+ 2'-phosphohydrolase (MNXR3767_i), EC 3.1.3.-
   H2O + NADP(+) ⇌ NAD(+) + phosphate  (intracellular)
   KEGG R00118

15. Nicotinate D-ribonucleotide:diphosphate phosphoribosyltransferase (MNXR55749_i), EC 2.4.2.11
   H(+) + nicotinate + 5-phosphoribosyl diphosphate ⇌ diphosphate(3-) + nicotinate beta-D-ribonucleotide  (intracellular)
   Genes: Pfl01_0548 or MetaCyc_GJBD_558_MONOMER
   KEGG R01724

16. Nicotinamide ribonucleotide phosphohydrolase (MNXR15016_i), EC 3.1.3.5
   H2O + beta-nicotinamide D-ribonucleotide ⇌ beta-nicotinamide D-riboside + phosphate  (intracellular)
   Genes: Pfl01_1129 or Pfl01_4005 or MetaCyc_GJBD_4059_MONOMER or MetaCyc_GJBD_1148_MONOMER
   KEGG R02323

17. N-ribosylnicotinamide ribohydrolase (MNXR56074_i), EC 3.2.2.1, 3.2.2.3
   H(+) + nicotinamide + beta-D-ribose ⇌ beta-nicotinamide D-riboside + H2O  (intracellular)
   Genes: Pfl01_1925
   KEGG R01273

18. Nicotinamide amidohydrolase (MNXR3835_i), EC 3.5.1.19
   H2O + nicotinamide ⇌ NH4(+) + nicotinate  (intracellular)
   Genes: Pfl01_2887 or MetaCyc_GJBD_2933_MONOMER
   KEGG R01268

19. glycerone phosphate:iminosuccinate alkyltransferase (cyclizing) (MNXR55871_i), EC 2.5.1.72
   Iminoaspartate + glycerone phosphate ⇌ 2 H2O + quinolinate(2-) + phosphate  (intracellular)
   Genes: Pfl01_4397 or MetaCyc_GJBD_4462_MONOMER
   KEGG R04292

20. 2,3-Dimethylmalate pyruvate-lyase (MNXR7434_i), EC 4.1.3.32
   pyruvate + propionate ⇌ (2R,3S)-2,3-dimethylmalate  (intracellular)
   Genes: MetaCyc_GJBD_1792_MONOMER or MetaCyc_GJBD_2091_MONOMER or MetaCyc_GJBD_2818_MONOMER
   KEGG R01355

21. Methylitaconate delta2-delta3-isomerase (MNXR7435_i), EC 5.3.3.6
   dimethylmaleate(2-) ⇌ 2-methylene-3-methylsuccinate(2-)  (intracellular)
   Genes: MetaCyc_GJBD_1795_MONOMER
   KEGG R03070